A KEGG organism pathway
Organism: Janthinobacterium sp. HH102 (Prokaryotes > Bacteria > Betaproteobacteria > Janthinobacterium)
The steps and any description are KEGG's general ones. This genome's genes are matched to them by orthology.

Reaction sequence 1:
1) ADP => dADP. dADP + Thioredoxin disulfide + H2O <=> Thioredoxin + ADP (R02017, EC 1.17.4.1). Catalysed by ribonucleoside-diphosphate reductase alpha chain: JAB4_051820; ribonucleoside-diphosphate reductase beta chain: nrdB (JAB4_051810).
2) dADP <=> dATP. ATP + dADP <=> ADP + dATP (R01137, EC 2.7.4.6). Catalysed by nucleoside-diphosphate kinase: ndk (JAB4_043330).
3) New starting compound: GDP => dGDP. dGDP + Thioredoxin disulfide + H2O <=> GDP + Thioredoxin (R02019, EC 1.17.4.1). Catalysed by ribonucleoside-diphosphate reductase alpha chain: JAB4_051820; ribonucleoside-diphosphate reductase beta chain: nrdB.
4) dGDP <=> dGTP. ATP + dGDP <=> ADP + dGTP (R01857, EC 2.7.4.6). Catalysed by nucleoside-diphosphate kinase: ndk.
5) New starting compound: CDP => dCDP. dCDP + Thioredoxin disulfide + H2O <=> Thioredoxin + CDP (R02024, EC 1.17.4.1). Catalysed by ribonucleoside-diphosphate reductase alpha chain: JAB4_051820; ribonucleoside-diphosphate reductase beta chain: nrdB.
6) dCDP <=> dCTP. ATP + dCDP <=> ADP + dCTP (R02326, EC 2.7.4.6). Catalysed by nucleoside-diphosphate kinase: ndk.
7) New starting compound: UDP <=> dUDP. dUDP + Thioredoxin disulfide + H2O <=> Thioredoxin + UDP (R02018, EC 1.17.4.1). Catalysed by ribonucleoside-diphosphate reductase alpha chain: JAB4_051820; ribonucleoside-diphosphate reductase beta chain: nrdB.
8) dUDP <=> dUTP. ATP + dUDP <=> ADP + dUTP (R02331, EC 2.7.4.6). Catalysed by nucleoside-diphosphate kinase: ndk.

Reaction sequence 2:
1) UDP <=> dUDP. Reaction R02018 (JAB4_051820, nrdB), as in step 7 of reaction sequence 1.
2) dUDP <=> dUTP. Reaction R02331 (ndk), as in step 8 of reaction sequence 1.
3) dUTP => dUMP. dUTP + H2O <=> dUMP + Diphosphate (R02100, EC 3.6.1.23). Catalysed by dUTP diphosphatase: dut (JAB4_047300).
4) dUMP => dTMP. dUMP + 5,10-Methylenetetrahydrofolate <=> Dihydrofolate + dTMP (R02101, EC 2.1.1.45). Catalysed by thymidylate synthase: thyA (JAB4_035410).
5) dTMP => dTDP. ATP + dTMP <=> ADP + dTDP (R02094, EC 2.7.4.9). Catalysed by dTMP kinase: tmk (JAB4_032670).
6) dTDP <=> dTTP. ATP + dTDP <=> ADP + dTTP (R02093, EC 2.7.4.6). Catalysed by nucleoside-diphosphate kinase: ndk.

Reaction sequence 3:
1) IMP => Xanthosine 5'-phosphate. IMP + NAD+ + H2O <=> Xanthosine 5'-phosphate + NADH + H+ (R01130, EC 1.1.1.205). Catalysed by IMP dehydrogenase: guaB (JAB4_028170).
2) Xanthosine 5'-phosphate => GMP. ATP + Xanthosine 5'-phosphate + Ammonia <=> AMP + Diphosphate + GMP (R01230, EC 6.3.5.2). Catalysed by GMP synthase (glutamine-hydrolysing): guaA (JAB4_028180). Alternatively: ATP + Xanthosine 5'-phosphate + L-Glutamine + H2O <=> AMP + Diphosphate + GMP + L-Glutamate (R01231, EC 6.3.5.2). Catalysed by GMP synthase (glutamine-hydrolysing): guaA.
3) GMP <=> GDP. ATP + GMP <=> ADP + GDP (R00332, EC 2.7.4.8). Catalysed by guanylate kinase: gmk (JAB4_046290).
4) GDP <=> GTP. ATP + GDP <=> ADP + GTP (R00330, EC 2.7.4.6). Catalysed by nucleoside-diphosphate kinase: ndk.

Reaction sequence 4:
1) UMP <=> UDP. ATP + UMP <=> ADP + UDP (R00158, EC 2.7.4.22). Catalysed by uridylate kinase: pyrH (JAB4_027930).
2) UDP <=> UTP. ATP + UDP <=> ADP + UTP (R00156, EC 2.7.4.6). Catalysed by nucleoside-diphosphate kinase: ndk.
3) UTP => CTP. ATP + UTP + Ammonia <=> ADP + Orthophosphate + CTP (R00571, EC 6.3.4.2). Catalysed by CTP synthase: pyrG (JAB4_045480). Alternatively: ATP + UTP + L-Glutamine + H2O <=> ADP + Orthophosphate + CTP + L-Glutamate (R00573, EC 6.3.4.2). Catalysed by CTP synthase: pyrG.
4) CTP <=> CDP. ATP + CDP <=> ADP + CTP (R00570, EC 2.7.4.6). Catalysed by nucleoside-diphosphate kinase: ndk.

Reaction sequence 5 (genes listed for only part of it):
1) AMP => IMP. Reaction R00181. No gene is listed for this step.
2) IMP => Inosine. IMP + H2O <=> Inosine + Orthophosphate (R01126, EC 3.1.3.5). Catalysed by 5'-nucleotidase: yhcR (JAB4_012640), JAB4_036450; 5'/3'-nucleotidase: surE (JAB4_043430).
3) From the substrate of step 1: AMP => Adenosine. AMP + H2O <=> Adenosine + Orthophosphate (R00183, EC 3.1.3.5). Catalysed by 5'-nucleotidase: yhcR, JAB4_036450; 5'/3'-nucleotidase: surE.
4) Adenosine => Inosine. Adenosine + H2O <=> Inosine + Ammonia (R01560, EC 3.5.4.4). Catalysed by adenosine deaminase: add (JAB4_012620); purine-nucleoside/S-methyl-5'-thioadenosine phosphorylase / adenosine deaminase: yfiH (JAB4_036600).
5) Inosine <=> Hypoxanthine. Inosine + Orthophosphate <=> Hypoxanthine + alpha-D-Ribose 1-phosphate (R01863, EC 2.4.2.1). Catalysed by purine-nucleoside phosphorylase: xapA (JAB4_012760); purine-nucleoside/S-methyl-5'-thioadenosine phosphorylase / adenosine deaminase: yfiH; purine/pyrimidine-nucleoside phosphorylase: ppnP (JAB4_018530).
6) Hypoxanthine => Xanthine. Hypoxanthine + NAD+ + H2O <=> Xanthine + NADH + H+ (R01768, EC 1.17.1.4). Catalysed by xanthine dehydrogenase YagR molybdenum-binding subunit: yagR (JAB4_028730); xanthine dehydrogenase YagS FAD-binding subunit: yagS (JAB4_028720); xanthine dehydrogenase small subunit: JAB4_012580; xanthine dehydrogenase large subunit: pucD (JAB4_012590); xanthine dehydrogenase YagT iron-sulfur-binding subunit: JAB4_028710.
7) Xanthine => Urate. Xanthine + NAD+ + H2O <=> Urate + NADH + H+ (R02103, EC 1.17.1.4). Catalysed by xanthine dehydrogenase YagR molybdenum-binding subunit: yagR; xanthine dehydrogenase YagS FAD-binding subunit: yagS; xanthine dehydrogenase small subunit: JAB4_012580; xanthine dehydrogenase large subunit: pucD; xanthine dehydrogenase YagT iron-sulfur-binding subunit: JAB4_028710.

Reaction sequence 6:
1) IMP => N6-(1,2-Dicarboxyethyl)-AMP. GTP + IMP + L-Aspartate <=> GDP + Orthophosphate + N6-(1,2-Dicarboxyethyl)-AMP (R01135, EC 6.3.4.4). Catalysed by adenylosuccinate synthase: purA (JAB4_043190).
2) N6-(1,2-Dicarboxyethyl)-AMP => AMP. N6-(1,2-Dicarboxyethyl)-AMP <=> Fumarate + AMP (R01083, EC 4.3.2.2). Catalysed by adenylosuccinate lyase: purB (JAB4_055600).
3) AMP <=> ADP. ATP + AMP <=> 2 ADP (R00127, EC 2.7.4.3). Catalysed by adenylate kinase: adk (JAB4_017360).
4) ADP <=> ATP. ATP + NDP <=> ADP + Nucleoside triphosphate (R00331, EC 2.7.4.6). Catalysed by nucleoside-diphosphate kinase: ndk.

Reaction sequence 7:
1) GMP => Guanosine. GMP + H2O <=> Guanosine + Orthophosphate (R01227, EC 3.1.3.5). Catalysed by 5'-nucleotidase: yhcR, JAB4_036450; 5'/3'-nucleotidase: surE.
2) Guanosine <=> Guanine. Guanosine + Orthophosphate <=> Guanine + alpha-D-Ribose 1-phosphate (R02147, EC 2.4.2.1). Catalysed by purine-nucleoside phosphorylase: xapA; purine-nucleoside/S-methyl-5'-thioadenosine phosphorylase / adenosine deaminase: yfiH; purine/pyrimidine-nucleoside phosphorylase: ppnP.
3) Guanine => Xanthine. Guanine + H2O <=> Xanthine + Ammonia (R01676, EC 3.5.4.3). Catalysed by guanine deaminase: guaD (JAB4_012610).
4) Xanthine => Urate. Reaction R02103 (yagR, yagS, JAB4_012580, pucD, JAB4_028710), as in step 7 of reaction sequence 5.

Further reactions:
* AMP => Adenine. AMP + H2O <=> Adenine + D-Ribose 5-phosphate (R00182, EC 3.2.2.4). Catalysed by AMP nucleosidase: amn (JAB4_045060); pyrimidine/purine-5'-nucleotide nucleosidase: ppnN (JAB4_036270).
* Adenine => Hypoxanthine. Adenine + H2O <=> Hypoxanthine + Ammonia (R01244, EC 3.5.4.2). Catalysed by adenine deaminase: JAB4_047170.
* Hypoxanthine => IMP. IMP + Diphosphate <=> Hypoxanthine + 5-Phospho-alpha-D-ribose 1-diphosphate (R01132, EC 2.4.2.8). Catalysed by hypoxanthine phosphoribosyltransferase: hpt (JAB4_003870).
* dGTP => Deoxyguanosine. dGTP + H2O <=> Deoxyguanosine + Triphosphate (R01856, EC 3.1.5.1). Catalysed by dGTPase: JAB4_007260.
* dGMP => Deoxyguanosine. dGMP + H2O <=> Deoxyguanosine + Orthophosphate (R01968, EC 3.1.3.5, 3.1.3.89). Catalysed by 5'-nucleotidase: yhcR, JAB4_036450; 5'/3'-nucleotidase: surE; 5'-nucleotidase: JAB4_039870.
* Deoxyguanosine <=> Guanine. Deoxyguanosine + Orthophosphate <=> Guanine + 2-Deoxy-D-ribose 1-phosphate (R01969, EC 2.4.2.1). Catalysed by purine-nucleoside phosphorylase: xapA.
* Guanine => GMP. GMP + Diphosphate <=> Guanine + 5-Phospho-alpha-D-ribose 1-diphosphate (R01229, EC 2.4.2.8). Catalysed by hypoxanthine phosphoribosyltransferase: hpt.
* dGMP <=> dGDP. ATP + dGMP <=> ADP + dGDP (R02090, EC 2.7.4.8). Catalysed by guanylate kinase: gmk.
* CMP => Cytosine. CMP + H2O <=> Cytosine + D-Ribose 5-phosphate (R00510, EC 3.2.2.10). Catalysed by pyrimidine/purine-5'-nucleotide nucleosidase: ppnN.
* Cytosine => Uracil. Cytosine + H2O <=> Uracil + Ammonia (R00974, EC 3.5.4.1). Catalysed by cytosine/creatinine deaminase: codA (JAB4_048480).
* Uracil => UMP. UMP + Diphosphate <=> Uracil + 5-Phospho-alpha-D-ribose 1-diphosphate (R00966, EC 2.4.2.9). Catalysed by uracil phosphoribosyltransferase: upp (JAB4_035160); pyrimidine operon attenuation protein / uracil phosphoribosyltransferase: pyrR (JAB4_051510).
* UMP => Uridine. UMP + H2O <=> Uridine + Orthophosphate (R00963, EC 3.1.3.5). Catalysed by 5'-nucleotidase: yhcR, JAB4_036450; 5'/3'-nucleotidase: surE.
* Uridine => UMP. ATP + Uridine <=> ADP + UMP (R00964, EC 2.7.1.48). Catalysed by uridine kinase: udk (JAB4_023390).
* UMP => Uracil. UMP + H2O <=> Uracil + D-Ribose 5-phosphate (R12955, EC 3.2.2.10). Catalysed by pyrimidine/purine-5'-nucleotide nucleosidase: ppnN.
* Uridine => UMP. GTP + Uridine <=> GDP + UMP (R00968, EC 2.7.1.48). Catalysed by uridine kinase: udk.
* Uridine <=> Uracil. Uridine + Orthophosphate <=> Uracil + alpha-D-Ribose 1-phosphate (R01876, EC 2.4.2.2). Catalysed by purine/pyrimidine-nucleoside phosphorylase: ppnP.
* CMP => Cytidine. CMP + H2O <=> Cytidine + Orthophosphate (R00511, EC 3.1.3.5). Catalysed by 5'-nucleotidase: yhcR, JAB4_036450; 5'/3'-nucleotidase: surE.
* Cytidine => CMP. ATP + Cytidine <=> ADP + CMP (R00513, EC 2.7.1.48). Catalysed by uridine kinase: udk.
* CMP <=> CDP. ATP + CMP <=> ADP + CDP (R00512, EC 2.7.4.25). Catalysed by CMP/dCMP kinase: cmk (JAB4_016760).
* Cytidine => CMP. GTP + Cytidine <=> GDP + CMP (R00517, EC 2.7.1.48). Catalysed by uridine kinase: udk.
* Cytidine => Uridine. Cytidine + H2O <=> Uridine + Ammonia (R01878, EC 3.5.4.5). Catalysed by cytidine deaminase: cdd (JAB4_012810).
* Cytidine <=> Cytosine. Cytidine + Orthophosphate <=> Cytosine + alpha-D-Ribose 1-phosphate (R02296, EC 2.4.2.2). Catalysed by purine/pyrimidine-nucleoside phosphorylase: ppnP.
* dCTP => dCMP. dCTP + H2O <=> dCMP + Diphosphate (R01668, EC 3.6.1.12). Catalysed by dCTP diphosphatase: JAB4_008860.
* dUMP => dUDP. ATP + dUMP <=> ADP + dUDP (R02098, EC 2.7.4.9). Catalysed by dTMP kinase: tmk.
* dUMP => Deoxyuridine. dUMP + H2O <=> Deoxyuridine + Orthophosphate (R02102, EC 3.1.3.5, 3.1.3.89). Catalysed by 5'-nucleotidase: yhcR, JAB4_036450; 5'/3'-nucleotidase: surE; 5'-nucleotidase: JAB4_039870.
* Deoxyuridine => dUMP. ATP + Deoxyuridine <=> ADP + dUMP (R02099, EC 2.7.1.21). Catalysed by thymidine kinase: tdk (JAB4_037240).
* dCMP => Deoxycytidine. dCMP + H2O <=> Deoxycytidine + Orthophosphate (R01664, EC 3.1.3.5, 3.1.3.89). Catalysed by 5'-nucleotidase: yhcR, JAB4_036450; 5'/3'-nucleotidase: surE; 5'-nucleotidase: JAB4_039870.
* dCMP <=> dCDP. ATP + dCMP <=> ADP + dCDP (R01665, EC 2.7.4.25). Catalysed by CMP/dCMP kinase: cmk.
* Deoxycytidine => Deoxyuridine. Deoxycytidine + H2O <=> Deoxyuridine + Ammonia (R02485, EC 3.5.4.5). Catalysed by cytidine deaminase: cdd.
* dCTP => dUTP. dCTP + H2O <=> dUTP + Ammonia (R02325, EC 3.5.4.13). Catalysed by dCTP deaminase: dcd (JAB4_035680).
* dTMP => Thymidine. dTMP + H2O <=> Thymidine + Orthophosphate (R01569, EC 3.1.3.5, 3.1.3.89). Catalysed by 5'-nucleotidase: yhcR, JAB4_036450; 5'/3'-nucleotidase: surE; 5'-nucleotidase: JAB4_039870.
* Thymidine => dTMP. ATP + Thymidine <=> ADP + dTMP (R01567, EC 2.7.1.21). Catalysed by thymidine kinase: tdk.
* dTMP => Thymine. dTMP + H2O <=> Thymine + 2-Deoxy-D-ribose 1-phosphate (R12956, EC 3.2.2.10). Catalysed by pyrimidine/purine-5'-nucleotide nucleosidase: ppnN.
* Thymidine <=> Thymine. Thymidine + Orthophosphate <=> Thymine + 2-Deoxy-D-ribose 1-phosphate (R01570, EC 2.4.2.2, 2.4.2.4). Catalysed by thymidine phosphorylase: deoA (JAB4_012800); purine/pyrimidine-nucleoside phosphorylase: ppnP.
* dTTP => dTMP. dTTP + H2O <=> dTMP + Diphosphate (R11323, EC 3.6.1.-). Catalysed by nucleoside triphosphate pyrophosphatase: yhdE (JAB4_049610).
* Adenosine <=> AMP. ATP + Adenosine <=> ADP + AMP (R00185, EC 2.7.1.20). Catalysed by adenosine kinase: adoK (JAB4_051780).
* Adenosine <=> Adenine. Adenosine + Orthophosphate <=> Adenine + alpha-D-Ribose 1-phosphate (R01561, EC 2.4.2.1). Catalysed by purine-nucleoside phosphorylase: xapA; purine-nucleoside/S-methyl-5'-thioadenosine phosphorylase / adenosine deaminase: yfiH; purine/pyrimidine-nucleoside phosphorylase: ppnP.
* Xanthine => Xanthosine 5'-phosphate. Xanthosine 5'-phosphate + Diphosphate <=> Xanthine + 5-Phospho-alpha-D-ribose 1-diphosphate (R02142, EC 2.4.2.8). Catalysed by hypoxanthine phosphoribosyltransferase: hpt.
* Xanthosine 5'-phosphate => Xanthosine. Xanthosine 5'-phosphate + H2O <=> Xanthosine + Orthophosphate (R02719, EC 3.1.3.5). Catalysed by 5'-nucleotidase: yhcR, JAB4_036450; 5'/3'-nucleotidase: surE.
* Xanthosine <=> Xanthine. Xanthosine + Orthophosphate <=> Xanthine + alpha-D-Ribose 1-phosphate (R02297, EC 2.4.2.1). Catalysed by purine-nucleoside phosphorylase: xapA; purine/pyrimidine-nucleoside phosphorylase: ppnP.
* ATP => dATP. ATP + Formate <=> dATP + CO2 + H2O (R11634, EC 1.1.98.6). Catalysed by ribonucleoside-triphosphate reductase (formate): nrdD (JAB4_024230).
* GTP => dGTP. GTP + Formate <=> dGTP + CO2 + H2O (R11633, EC 1.1.98.6). Catalysed by ribonucleoside-triphosphate reductase (formate): nrdD.
* UTP => UMP. UTP + H2O <=> UMP + Diphosphate (R00662, EC 3.6.1.-). Catalysed by nucleoside triphosphate pyrophosphatase: yhdE; UTP pyrophosphatase: ygjP (JAB4_021020).
* UTP => dUTP. UTP + Formate <=> dUTP + CO2 + H2O (R11635, EC 1.1.98.6). Catalysed by ribonucleoside-triphosphate reductase (formate): nrdD.
* CTP => CMP. CTP + H2O <=> CMP + Diphosphate (R00515, EC 3.6.1.-). Catalysed by nucleoside triphosphate pyrophosphatase: yhdE.
* CTP => dCTP. CTP + Formate <=> dCTP + CO2 + H2O (R11636, EC 1.1.98.6). Catalysed by ribonucleoside-triphosphate reductase (formate): nrdD.
* XTP => Xanthosine 5'-phosphate. XTP + H2O <=> Xanthosine 5'-phosphate + Diphosphate (R02720, EC 3.6.1.66). Catalysed by XTP/dITP diphosphohydrolase: rdgB (JAB4_046240).
* dIDP <=> dITP. ATP + dIDP <=> ADP + dITP (R03530, EC 2.7.4.6). Catalysed by nucleoside-diphosphate kinase: ndk.
* dITP => 2'-Deoxyinosine 5'-phosphate. dITP + H2O <=> 2'-Deoxyinosine 5'-phosphate + Diphosphate (R03531, EC 3.6.1.66). Catalysed by XTP/dITP diphosphohydrolase: rdgB.
* 2'-Deoxyinosine 5'-phosphate => Deoxyinosine. 2'-Deoxyinosine 5'-phosphate + H2O <=> Deoxyinosine + Orthophosphate (R12958, EC 3.1.3.5, 3.1.3.89). Catalysed by 5'-nucleotidase: yhcR, JAB4_036450; 5'/3'-nucleotidase: surE; 5'-nucleotidase: JAB4_039870.
* Deoxyinosine <=> Hypoxanthine. Deoxyinosine + Orthophosphate <=> Hypoxanthine + 2-Deoxy-D-ribose 1-phosphate (R02748, EC 2.4.2.1). Catalysed by purine-nucleoside phosphorylase: xapA.
* IDP <=> ITP. ATP + IDP <=> ADP + ITP (R00722, EC 2.7.4.6). Catalysed by nucleoside-diphosphate kinase: ndk.
* dAMP <=> dADP. ATP + dAMP <=> ADP + dADP (R01547, EC 2.7.4.3). Catalysed by adenylate kinase: adk.
* dAMP => Deoxyadenosine. dAMP + H2O <=> Deoxyadenosine + Orthophosphate (R02088, EC 3.1.3.5, 3.1.3.89). Catalysed by 5'-nucleotidase: yhcR, JAB4_036450; 5'/3'-nucleotidase: surE; 5'-nucleotidase: JAB4_039870.
* Deoxyadenosine => Deoxyinosine. Deoxyadenosine + H2O <=> Deoxyinosine + Ammonia (R02556, EC 3.5.4.4). Catalysed by adenosine deaminase: add.
* Deoxyadenosine <=> Adenine. Deoxyadenosine + Orthophosphate <=> Adenine + 2-Deoxy-D-ribose 1-phosphate (R02557, EC 2.4.2.1). Catalysed by purine-nucleoside phosphorylase: xapA.

The pathway described above: Nucleotide metabolism - Janthinobacterium sp. HH102
KEGG pathway jah01232
Class: Pathway map

Modules complete in this genome:
* Adenine ribonucleotide biosynthesis, IMP => ADP,ATP (M00049)
* Guanine ribonucleotide biosynthesis, IMP => GDP,GTP (M00050)
* Pyrimidine ribonucleotide biosynthesis, UMP => UDP/UTP,CDP/CTP (M00052)
* Deoxyribonucleotide biosynthesis, ADP/GDP/CDP/UDP => dATP/dGTP/dCTP/dUTP (M00053)
* Pyrimidine deoxyribonucleotide biosynthesis, UDP => dTTP (M00938)
* Guanine ribonucleotide degradation, GMP => Urate (M00959)
* Adenine ribonucleotide degradation, AMP => Urate (M00958)
